pyruvate fermentation to (S)-acetoin in an organism or community that the file does not name
Subsystem of bin_009 (David-Lee86/min-com-choc), a genome-scale metabolic model of an organism or community that the file does not name. It holds 3 reactions and 3 genes.

- H+ + 2 pyruvate → (S)-2-acetolactate + CO2 in the cytosol. (S)-2-acetolactate pyruvate-lyase (carboxylating), encoded by (bin_009_contig25_4126_4644_-) or (bin_009_contig25_4719_6095_-).
- (S)-2-acetolactate + an oxidized electron carrier + H+ → diacetyl + CO2 + a reduced two electron carrier in the cytosol. RXN-6081, no gene assigned.
- diacetyl + NADH + H+ → (S)-acetoin + NAD+ in the cytosol. Acetoin:NAD+ oxidoreductase, encoded by bin_009_contig2_15503_16282_-.